One subsystem of L_lactis_310 (DriesClose/Validation-PaRMMoSaHN), a genome-scale metabolic model of an organism or community that the file does not name: 16 reactions and 6 genes.

1. 5-Methyltetrahydrofolate:L-homocysteine S-methyltransferase, EC 2.1.1.13
   Homocysteine + 5-Methyltetrahydrofolate -> L-Methionine + Tetrahydrofolate  (cytosol)

2. 5,6,7,8-Tetrahydrofolate:NAD+ oxidoreductase, EC 1.5.1.3, 1.5.1.4
   NAD + Tetrahydrofolate <-> H+ + NADH + Dihydrofolate  (cytosol)
   Genes: MAHDIM_06550

3. 5,6,7,8-Tetrahydrofolate:NADP+ oxidoreductase, EC 1.5.1.3, 1.5.1.4
   NADP + Tetrahydrofolate <-> H+ + NADPH + Dihydrofolate  (cytosol)
   Genes: MAHDIM_06550

4. Dihydrofolate:NAD+ oxidoreductase, EC 1.5.1.3, 1.5.1.4
   NAD + Dihydrofolate <-> H+ + NADH + Folate  (cytosol)
   Genes: MAHDIM_06550

5. Dihydrofolate:NADP+ oxidoreductase, EC 1.5.1.3, 1.5.1.4
   H+ + NADPH + Folate -> NADP + Dihydrofolate  (cytosol)
   Genes: MAHDIM_06550

6. 5,6,7,8-tetrahydrofolate:NADP+ oxidoreductase, EC 1.5.1.3, 1.5.1.4
   2 H+ + 2 NADPH + Folate -> 2 NADP + Tetrahydrofolate  (cytosol)
   Genes: MAHDIM_06550

7. Formate:tetrahydrofolate ligase (ADP-forming), EC 6.3.4.3
   ATP + Formate + Tetrahydrofolate -> Phosphate + ADP + 10-Formyltetrahydrofolate  (cytosol)
   Genes: MAHDIM_05765

8. 5,10-Methenyltetrahydrofolate 5-hydrolase(decyclizing), EC 3.5.4.9
   H2O + 5-10-Methenyltetrahydrofolate <-> H+ + 10-Formyltetrahydrofolate  (cytosol)
   Genes: MAHDIM_05015

9. 5,10-Methylenetetrahydrofolate:glycine hydroxymethyltransferase, EC 2.1.2.1
   H2O + Glycine + 5-10-Methylenetetrahydrofolate <-> L-Serine + Tetrahydrofolate  (cytosol)
   Genes: MAHDIM_03505

10. 5,10-methylenetetrahydromethanopterin:glycine hydroxymethyltransferase, EC 2.1.2.1
   L-Serine + H4MPT -> H2O + Glycine + 5,10-Methylenetetrahydromethanopterin  (cytosol)
   Genes: MAHDIM_03505 Closed in the default model.

11. TMDSf, EC 2.1.1.45
   5-10-Methylenetetrahydrofolate + dUMP + FMNH2 <-> H+ + FMN + Tetrahydrofolate + dTMP  (cytosol)
   Genes: MAHDIM_08370

12. 5,6,7,8-Tetrahydrofolate:NAD+ oxidoreductase, EC 1.5.1.3, 1.5.1.4
   2 H+ + 2 NADH + Folate -> 2 NAD + Tetrahydrofolate  (cytosol)
   Genes: MAHDIM_06550

13. 5,10-methylenetetrahydrofolate:NADP+ oxidoreductase, EC 1.5.1.5
   NADP + 5-10-Methylenetetrahydrofolate <-> NADPH + 5-10-Methenyltetrahydrofolate  (cytosol)
   Genes: MAHDIM_05015

14. 5,10-Methylenetetrahydrofolate:dUMP C-methyltransferase, EC 2.1.1.45
   5-10-Methylenetetrahydrofolate + dUMP -> Dihydrofolate + dTMP  (cytosol)
   Genes: MAHDIM_08370

15. 5-Formyltetrahydrofolate cyclo-ligase (ADP-forming), EC 6.3.3.2
   ATP + 5-Formyltetrahydrofolate -> Phosphate + ADP + 5-10-Methenyltetrahydrofolate  (cytosol)

16. 5-methyltetrahydropteroyltri-L-glutamate:L-selenohomocysteine Se-methyltransferase, EC 2.1.1.14
   5-Methyltetrahydropteroyltri-L-glutamate + Selenohomocysteine <-> Tetrahydropteroyltri-L-glutamate + Selenomethionine  (cytosol)
   Genes: MAHDIM_07165

Subsystem: folate transformations II